A KEGG organism pathway
Organism: Chlamydia trachomatis L2/25667R (Prokaryotes > Bacteria > Chlamydiota > Chlamydia)
The steps and any description are KEGG's general ones. This genome's genes are matched to them by orthology.
Only part of this genome's gene assignments is listed here.

[Reactions]
Dephospho-CoA => CoA. ATP + Dephospho-CoA <=> ADP + CoA (R00130, EC 2.7.1.24). Catalysed by dephospho-CoA kinase: L225667R_00519.
CoA + Apo-[acyl-carrier protein] => Acyl-carrier protein + Adenosine 3',5'-bisphosphate. CoA + Apo-[acyl-carrier protein] <=> Adenosine 3',5'-bisphosphate + Acyl-carrier protein (R01625, EC 2.7.8.7). Catalysed by holo-[acyl-carrier protein] synthase: L225667R_00101.

Name of this pathway: Pantothenate and CoA biosynthesis - Chlamydia trachomatis L2/25667R
KEGG pathway ctrr00770
Class: Metabolism > Metabolism of cofactors and vitamins
